SRR9275534.asm1 (Gibbons-Lab/2021_microbiome_course_data): Fatty Acid Degradation
Organism: an organism or community that the file does not name
5 reactions and 7 genes.
The model file names no subsystems; reactions are grouped by the subsystem or pathway that their identifiers have in BiGG, VMH, KEGG or MetaCyc, so a group may be only a fragment of its pathway.

1. Acyl-CoA dehydrogenase (butanoyl-CoA), EC 1.3.1.44, 1.3.1.9, 1.3.99.2
   Crotonoyl-CoA + H+ + NADH → Butanoyl-CoA + NAD+  (cytosol)
   Genes: k141_134_59

2. Acyl-CoA dehydrogenase (hexanoyl-CoA), EC 1.3.1.44
   H+ + Trans-Hex-2-enoyl-CoA + NADH ⇌ Hexanoyl-CoA (n-C6:0CoA) + NAD+  (cytosol)
   Genes: k141_134_59

3. Acyl-CoA dehydrogenase (octanoyl-CoA), EC 1.3.99.3
   NAD+ + Octanoyl-CoA (n-C8:0CoA) ⇌ H+ + NADH + Trans-Oct-2-enoyl-CoA  (cytosol)
   Genes: k141_134_59

4. Fatty acid  CoA ligase  tetradecanoate
   ATP + CoA + Tetradecanoate (n-C14:0) → AMP + Diphosphate + Tetradecanoyl-CoA (n-C14:0CoA)  (cytosol)
   Genes: k141_181_88 or k141_190_245 or k141_19_53 or k141_260_52 or k141_280_58 or k141_49_5

5. Acyl-CoA dehydrogenase (tetradecanoyl-CoA), EC 1.3.99.3
   NAD+ + Tetradecanoyl-CoA (n-C14:0CoA) ⇌ H+ + NADH + Trans-Tetradec-2-enoyl-CoA  (cytosol)
   Genes: k141_134_59

Genes: k141_134_59, k141_181_88, k141_190_245, k141_19_53, k141_260_52, k141_280_58, k141_49_5